A KEGG organism pathway
Organism: Bacillus pumilus MTCC B6033 (Prokaryotes > Bacteria > Bacilli > Bacillus)
Genes are placed on KEGG's reference pathway by orthology. The organism may not use every step.
Only part of this genome's gene assignments is listed here.

Interactions and regulation (reference wiring, genes placed by orthology):
  BW16_07215 [ptsI] activates BW16_07210 [ptsH] by phosphorylation.
  BW16_07210 [ptsH] activates BW16_10690 [crr], BW16_03835 [nagE], BW16_01005 [scrA]/BW16_18315 [scrA], BW16_18910 [bglF], the complex of BW16_03875 [treB] + BW16_10690 [crr], the complex of BW16_18755 [celB] + BW16_11525 [celA]/BW16_18580 [celA]/BW16_18740 [celA] + BW16_11520 [celC]/BW16_18570 [celC]/BW16_18735 [celC], BW16_02215 [cmtB]/BW16_02210 [mtlA], the complex of BW16_08015 [srlE] + BW16_08020 [srlB] + BW16_08010 [srlA], the complex of BW16_06655 [gatB] + gatC + BW16_06645 [gatA], the complex of BW16_09640 [ulaA] + BW16_09645 [ulaB] and BW16_07205 [ptsG] by phosphorylation.
  BW16_10690 [crr] is linked to D-Glucose 6-phosphate (relation type not given).
  BW16_07205 [ptsG] is linked to D-Glucose 6-phosphate (relation type not given).
  BW16_03835 [nagE] is linked to N-Acetyl-D-glucosamine 6-phosphate (relation type not given).
  BW16_10690 [crr] is linked to Maltose 6'-phosphate/D-Glucose 6-phosphate (relation type not given).
  BW16_18910 [bglF] is linked to Arbutin 6-phosphate/Salicin 6-phosphate (relation type not given).
  BW16_01005 [scrA]/BW16_18315 [scrA] is linked to Sucrose 6-phosphate (relation type not given).
  BW16_10690 [crr] is linked to Arbutin 6-phosphate/Salicin 6-phosphate/6-Phospho-beta-D-glucosyl-(1,4)-D-glucose (relation type not given).
  BW16_10690 [crr] is linked to N-Acetylmuramic acid 6-phosphate (relation type not given).
  The complex of BW16_03875 [treB] + BW16_10690 [crr] is linked to alpha,alpha'-Trehalose 6-phosphate (relation type not given).
  The complex of BW16_06655 [gatB] + gatC + BW16_06645 [gatA] is linked to Galactitol 1-phosphate (relation type not given).
  The complex of BW16_08015 [srlE] + BW16_08020 [srlB] + BW16_08010 [srlA] is linked to Sorbitol 6-phosphate (relation type not given).
  BW16_02215 [cmtB]/BW16_02210 [mtlA] is linked to D-Mannitol 1-phosphate (relation type not given).
  The complex of BW16_09640 [ulaA] + BW16_09645 [ulaB] is linked to L-Ascorbate 6-phosphate (relation type not given).
  The complex of BW16_18755 [celB] + BW16_11525 [celA]/BW16_18580 [celA]/BW16_18740 [celA] + BW16_11520 [celC]/BW16_18570 [celC]/BW16_18735 [celC] is linked to N,N'-Diacetylchitobiose 6'-phosphate/6-Phospho-beta-D-glucosyl-(1,4)-D-glucose (relation type not given).
  BW16_07210 [ptsH] activates BW16_01435 [fruA] group (BW16_01435 [fruA], BW16_07505 [fruA], BW16_09715 [fruA], BW16_01440 [fruAb], BW16_01445 [fruB], BW16_09710 [fruB]) by phosphorylation.
  D-Glucose is linked to BW16_10690 [crr] (relation type not given).
  BW16_07500 [fruK] is linked to beta-D-Fructose 1,6-bisphosphate (relation type not given).
  N-Acetyl-D-glucosamine is linked to BW16_03835 [nagE] (relation type not given).
  Maltose/D-Glucose is linked to BW16_10690 [crr] (relation type not given).
  D-Glucose/D-Glucoside is linked to BW16_07205 [ptsG] (relation type not given).
  Sucrose is linked to BW16_01005 [scrA]/BW16_18315 [scrA] (relation type not given).
  Arbutin/Salicin is linked to BW16_18910 [bglF] (relation type not given).
  Arbutin/Salicin/Cellobiose is linked to BW16_10690 [crr] (relation type not given).
  alpha,alpha-Trehalose is linked to the complex of BW16_03875 [treB] + BW16_10690 [crr] (relation type not given).
  N-Acetylmuramate is linked to BW16_10690 [crr] (relation type not given).
  D-Sorbitol is linked to the complex of BW16_08015 [srlE] + BW16_08020 [srlB] + BW16_08010 [srlA] (relation type not given).
  Galactitol is linked to the complex of BW16_06655 [gatB] + gatC + BW16_06645 [gatA] (relation type not given).
  Mannitol is linked to BW16_02215 [cmtB]/BW16_02210 [mtlA] (relation type not given).
  Ascorbate is linked to the complex of BW16_09640 [ulaA] + BW16_09645 [ulaB] (relation type not given).
  Cellobiose/Chitobiose is linked to the complex of BW16_18755 [celB] + BW16_11525 [celA]/BW16_18580 [celA]/BW16_18740 [celA] + BW16_11520 [celC]/BW16_18570 [celC]/BW16_18735 [celC] (relation type not given).

Genes:
  BW16_07500: phosphofructokinase [K00882; EC 2.7.1.56]
  BW16_18910: PTS beta-glucoside transporter subunit IIA [K02757; EC 2.7.1.-]
  BW16_11520: PTS dihydroxyacetone transporter [K02759; EC 2.7.1.196, 2.7.1.205]
  BW16_18570: PTS cellobiose transporter subunit IIA [K02759; EC 2.7.1.196, 2.7.1.205]
  BW16_18735: PTS cellobiose transporter subunit IIA [K02759; EC 2.7.1.196, 2.7.1.205]
  BW16_11525: PTS mannose transporter subunit IIB [K02760; EC 2.7.1.196, 2.7.1.205]
  BW16_18580: PTS mannose transporter subunit IIB [K02760; EC 2.7.1.196, 2.7.1.205]
  BW16_18740: PTS cellobiose transporter subunit IIB [K02760; EC 2.7.1.196, 2.7.1.205]
  BW16_18755: PTS lactose transporter subunit IIC [K02761]
  BW16_01445: PTS glucose transporter subunit IIA [K02768; EC 2.7.1.202]
  BW16_09710: PTS fructose transporter subunit IIBC [K02768; EC 2.7.1.202]
  BW16_01440: PTS fructose transporter subunit IIB [K02769; EC 2.7.1.202]
  BW16_01435: FruA [K02770; EC 2.7.1.202]
  BW16_07505: PTS fructose transporter subunit IIA [K02770; EC 2.7.1.202]
  BW16_09715: PTS fructose transporter subunit IIC [K02770; EC 2.7.1.202]
  BW16_06645: PTS lichenan transporter subunit IIC [K02773; EC 2.7.1.200]
  BW16_06655: PTS galactitol transporter subunit IIB [K02774; EC 2.7.1.200]
  gatC (BW16_06650): galactitol PTS system EIIC component [K02775]
  BW16_10690: PTS glucose transporter subunit IIA [K02777; EC 2.7.1.-]
  BW16_08020: PTS sorbitol transporter subunit IIA [K02781; EC 2.7.1.198]
  BW16_08015: PTS sorbitol transporter subunit IIB [K02782; EC 2.7.1.198]
  BW16_08010: glucitol/sorbitol PTS system EIIC component [K02783]
  BW16_07210: phosphocarrier protein HPr [K02784]
  BW16_02215: PTS mannitol transporter subunit IIA [K02798; EC 2.7.1.197]
  BW16_02210: PTS system mannitol-specific transporter subunit IIBC [K02800; EC 2.7.1.197]
  BW16_03835: PTS sugar transporter [K02804; EC 2.7.1.193]
  BW16_01005: PTS sugar transporter subunit IIC [K02810; EC 2.7.1.211]
  BW16_18315: PTS system sucrose-specific transporter subuits IIBC [K02810; EC 2.7.1.211]
  BW16_03875: trehalose permease IIC protein [K02819; EC 2.7.1.201]
  BW16_09645: PTS lactose transporter subunit IIB [K02822; EC 2.7.1.194]
  BW16_09640: ascorbate PTS system EIIC component [K03475]
  BW16_07215: phosphoenolpyruvate-protein phosphotransferase [K08483; EC 2.7.3.9]
  BW16_07205: PTS system glucose-specific transporter subunit IICBA [K20118; EC 2.7.1.199]

The pathway described above: Phosphotransferase system (PTS) - Bacillus pumilus MTCC B6033
KEGG pathway bpum02060
Class: Environmental Information Processing > Membrane transport

The phosphoenolpyruvate (PEP)-dependent phosphotransferase system (PTS) is a major mechanism used by bacteria for uptake of carbohydrates, particularly hexoses, hexitols, and disaccharides, where the source of energy is from PEP. The PTS consists of two general components, enzyme I (EI) and histidine phosphocarrier protein (HPr), and of membrane-bound sugar specific permeases (enzymes II). Each enzyme II (EII) complex consists of one or two hydrophobic integral membrane domains (domains C and D) and two hydrophilic domains (domains A and B). EII complexes may exist as distinct proteins or as a single multidomain protein. The PTS catalyzes the uptake of carbohydrates and their conversion into their respective phosphoesters during transport. There are four successive phosphoryl transfers in the PTS. Initial autophosphorylation of EI, using PEP as a substrate, is followed by transfer of the phosphoryl group from EI to HPr. EIIA catalyzes the self-phosphoryl transfer from HPr after which the phosphoryl group is transferred to histidine or cysteine residues of EIIB. The sugar is transported through the membrane-bound EIIC and is phosphorylated by the appropriate sugar-specific EIIB.
